Cardiolipin Biosynthesis CL(i-15:0/i-20:0/i-20:0/23:0) (PW557275)

Organism: Mus musculus
Category: Metabolic
Propagated by homology from PW502625

Summary:
Cardiolipin (CL) is an important component of the inner mitochondrial membrane where it constitutes about 20% of the total lipid composition. It is essential for the optimal function of numerous enzymes that are involved in mitochondrial energy metabolism (Wikipedia). Cardiolipin biosynthesis occurs mainly in the mitochondria, but there also exists an alternative synthesis route for CDP-diacylglycerol that takes place in the endoplasmic reticulum. This second route may supplement this pathway. All membrane-localized enzymes are coloured dark green in the image. First, dihydroxyacetone phosphate (or glycerone phosphate) from glycolysis is used by the cytosolic enzyme glycerol-3-phosphate dehydrogenase [NAD(+)] to synthesize sn-glycerol 3-phosphate. Second, the mitochondrial outer membrane enzyme glycerol-3-phosphate acyltransferase esterifies an acyl-group to the sn-1 position of sn-glycerol 3-phosphate to form 1-acyl-sn-glycerol 3-phosphate (lysophosphatidic acid or LPA). Third, the enzyme 1-acyl-sn-glycerol-3-phosphate acyltransferase converts LPA into phosphatidic acid (PA or 1,2-diacyl-sn-glycerol 3-phosphate) by esterifying an acyl-group to the sn-2 position of the glycerol backbone. PA is then transferred to the inner mitochondrial membrane to continue cardiolipin synthesis. Fourth, magnesium-dependent phosphatidate cytidylyltransferase catalyzes the conversion of PA into CDP-diacylglycerol. Fifth, CDP-diacylglycerol--glycerol-3-phosphate 3-phosphatidyltransferase synthesizes phosphatidylglycerophosphate (PGP). Sixth, phosphatidylglycerophosphatase and protein-tyrosine phosphatase dephosphorylates PGP to form phosphatidylglycerol (PG). Last, cardiolipin synthase catalyzes the synthesis of cardiolipin by transferring a phosphatidyl group from a second CDP-diacylglycerol to PG. It requires a divalent metal cation cofactor.

Reactions among these elements:
1. Dihydroxyacetone phosphate + NADH => Glycerol 3-phosphate + NAD; enzyme: Glycerol-3-phosphate dehydrogenase [NAD(+)], cytoplasmic (Gpd1)
2. Isopentadecanoyl-CoA + Glycerol 3-phosphate => Coenzyme A + LysoPA(i-15:0/0:0); enzyme: Glycerol-3-phosphate acyltransferase

Proteins:
Glycerol-3-phosphate dehydrogenase [NAD(+)], cytoplasmic (Gpd1, P13707); Glycerol-3-phosphate dehydrogenase [NAD(+)], cytoplasmic (Gpd1, Q5DTS5); 1-Acyl-sn-glycerol-3-phosphate acyltransferase epsilon (Agpat5, Q9D1E8); 1-acyl-sn-glycerol-3-phosphate acyltransferase epsilon (Agpat5, Q8CGN6); Phosphatidate cytidylyltransferase 2 (Cds2, Q99L43); Phosphatidate cytidylyltransferase 2 (Cds2, Q6NSU1); CDP-diacylglycerol--glycerol-3-phosphate 3-phosphatidyltransferase, mitochondrial (Pgs1, Q8BHF7); CDP-diacylglycerol--glycerol-3-phosphate 3-phosphatidyltransferase, mitochondrial (Pgs1, Q8R4R7); Phosphatidylglycerophosphatase and protein-tyrosine phosphatase 1 (Ptpmt1, Q66GT5); Phosphatidylglycerophosphatase and protein-tyrosine phosphatase 1 (Ptpmt1, Q9D622); Glycerol-3-phosphate acyltransferase; Cardiolipin synthase

Genes in the diagram:
Gpam, Crls1

Metabolites:
CDP-DG(i-15:0/i-20:0); Coenzyme A; Cytidine monophosphate; Cytidine triphosphate; Dihydroxyacetone phosphate; Glycerol 3-phosphate; Hydrogen Ion; Isoeicosanoyl-CoA; Isopentadecanoyl-CoA; LysoPA(i-15:0/0:0); NAD; NADH; PG(16:0/16:0); Phosphate; Pyrophosphate; Water